superpathway of phenylethylamine degradation in an organism or community that the file does not name
Subsystem of metaCyc (sthiele/pyasp), a genome-scale metabolic model of an organism or community that the file does not name. It holds 3 reactions.
The model file names no subsystems; reactions are grouped by the subsystem or pathway that their identifiers have in BiGG, VMH, KEGG or MetaCyc, so a group may be only a fragment of its pathway.

reaction | equation | compartment | EC | gene rule | PMID
RXN0-2042: phenylacetyl-CoA 1,2-epoxidase | phenylacetyl-CoA: C29H38N7O17P3S + oxygen: O2 + NADPH: C21H26N7O17P3 + H+: H <=> ring 1,2-epoxy-phenylacetyl-CoA: C29H38N7O18P3S + NADP+: C21H25N7O17P3 + H2O: H2O | CCO-CYTOSOL | - | - | -
RXN0-6510: 1,2-epoxyphenylacetyl-CoA isomerase (misleading) | ring 1,2-epoxy-phenylacetyl-CoA: C29H38N7O18P3S <=> oxepin-CoA: C29H38N7O18P3S | CCO-CYTOSOL | - | - | -
RXN0-6512: 3-oxo-5,6-dehydrosuberyl-CoA thiolase | 3-oxo-5,6-dehydrosuberyl-CoA: C29H39N7O20P3S + coenzyme A: C21H32N7O16P3S <=> 2,3-dehydroadipyl-CoA: C27H37N7O19P3S + acetyl-CoA: C23H34N7O17P3S | CCO-CYTOSOL | - | - | -